Nicotinate and nicotinamide metabolism in Oleispira antarctica RB-8
Subsystem of KBase model GCF_000967895.1, a genome-scale metabolic model of Oleispira antarctica RB-8. It holds 10 reactions and 11 genes.
The model file names no subsystems; reactions are grouped by the subsystem or pathway that their identifiers have in BiGG, VMH, KEGG or MetaCyc, so a group may be only a fragment of its pathway.

1. nicotinamide-D-ribonucleotide:diphosphate phospho-alpha-D-ribosyltransferase, EC 2.4.2.12
   PPi + Nicotinamide ribonucleotide ⇌ PRPP + Nicotinamide  (cytosol)
   Genes: OLEAN_RS03850
   KEGG R01271

2. Nicotinate-nucleotide:pyrophosphate phosphoribosyltransferase (carboxylating), EC 2.4.2.19
   H+ + PRPP + Quinolinate → CO2 + PPi + Nicotinate ribonucleotide  (cytosol)
   Genes: OLEAN_RS15170
   KEGG R03348

3. ATP:nicotinamide-nucleotide adenylyltransferase, EC 2.7.7.1, 2.7.7.18
   ATP + Nicotinate ribonucleotide ⇌ PPi + Deamido-NAD  (cytosol)
   Genes: OLEAN_RS02680
   KEGG R03005

4. Deamido-NAD+:L-glutamine amido-ligase (AMP-forming), EC 6.3.5.1
   H2O + ATP + L-Glutamine + Deamido-NAD → NAD + PPi + AMP + L-Glutamate + 2 H+  (cytosol)
   Genes: OLEAN_RS03045
   KEGG R00257

5. deamido-NAD+:ammonia ligase (AMP-forming), EC 6.3.1.5, 6.3.5.1
   ATP + NH3 + Deamido-NAD → NAD + PPi + AMP + 2 H+  (cytosol)
   Genes: OLEAN_RS03045
   KEGG R00189

6. Nicotinate D-ribonucleotide:diphosphate phosphoribosyltransferase, EC 2.4.2.11
   PRPP + Niacin → PPi + Nicotinate ribonucleotide  (cytosol)
   KEGG R01724

7. NADPH:NAD+ oxidoreductase (B-specific), EC 1.6.1.1, 1.6.1.2, 1.6.1.3
   NAD + NADPH ⇌ NADH + NADP  (cytosol)
   Genes: OLEAN_RS09175 or (OLEAN_RS07645 and OLEAN_RS07640) or OLEAN_RS07635
   KEGG R00112

8. ATP:NAD+ 2'-phosphotransferase, EC 2.7.1.23
   ATP + NAD ⇌ NADP + ADP + H+  (cytosol)
   Genes: OLEAN_RS07765
   KEGG R00104

9. L-aspartate:oxygen oxidoreductase, EC 1.4.3.16
   O2 + L-Aspartate → H2O2 + H+ + Iminoaspartate  (cytosol)
   Genes: OLEAN_RS07385
   KEGG R00481

10. glycerone phosphate:iminosuccinate alkyltransferase (cyclizing), EC 2.5.1.72
   Glycerone-phosphate + Iminoaspartate → 2 H2O + Phosphate + Quinolinate  (cytosol)
   Genes: OLEAN_RS12840
   KEGG R04292

Genes: OLEAN_RS12840, OLEAN_RS03045, OLEAN_RS15170, OLEAN_RS03850, OLEAN_RS02680, OLEAN_RS09175, OLEAN_RS07645, OLEAN_RS07640, OLEAN_RS07635, OLEAN_RS07765, OLEAN_RS07385